One subsystem of Path2Models BMID000000142839, a genome-scale metabolic model of Bacillus amyloliquefaciens Y2: 22 reactions and 20 genes.
The model assigns no subsystems; reactions are grouped by the KEGG pathway of their KEGG reaction, so a group may be only a fragment of its pathway. Arrows are two-way because the pipeline did not curate directions.

- H(+) + CMP + 3-sn-phosphatidyl-L-serine <=> a CDP-diacylglycerol + L-serine in the intracellular. CDP-diacylglycerol:L-serine 3-phosphatidyltransferase (EC 2.7.8.8), encoded by MUS_0229.
- H(+) + diphosphate(3-) + a CDP-diacylglycerol <=> H(+) + a 1,2-diacylglycerol-3-phosphate + CTP(3-) in the intracellular. CTP:phosphatidate cytidyltransferase (EC 2.7.7.41), encoded by MUS_1809.
- a 1,2-diacylglycerol-3-phosphate + CoA <=> 1-acyl-sn-glycerol 3-phosphate + acyl-CoA in the intracellular. acyl-CoA:1-acyl-sn-glycerol-3-phosphate 2-O-acyltransferase (EC 2.3.1.51), encoded by MUS_0990 or MUS_2356.
- CoA + 1-acyl-sn-glycerol 3-phosphate <=> acyl-CoA + sn-glycerol 3-phosphate(2-) in the intracellular. acyl-CoA:sn-glycerol-3-phosphate 1-O-acyltransferase (EC 2.3.1.15), encoded by MUS_1740 or MUS_2138.
- H2O + sn-glycero-3-phosphoethanolamine zwitterion <=> H(+) + ethanolamine + sn-glycerol 3-phosphate(2-) in the intracellular. sn-Glycero-3-phosphoethanolamine glycerophosphohydrolase (EC 3.1.4.2, 3.1.4.46), encoded by MUS_0218 or MUS_1000 or MUS_2708 or MUS_3334.
- ethanolamine + 3-sn-phosphatidyl-L-serine <=> sn-glycero-3-phosphoethanolamine zwitterion + L-serine in the intracellular. L-1-phosphatidylethanolamine:L-serine phosphatidyltransferase (EC 2.7.8.29), encoded by MUS_0231.
- H2O + 1-acyl-sn-glycero-3-phosphoethanolamine <=> H(+) + sn-glycero-3-phosphoethanolamine zwitterion + fatty acid anion in the intracellular. 1-Acyl-sn-glycero-3-phosphoethanolamine aldehydohydrolase (EC 3.1.1.5), encoded by MUS_3336.
- H2O + 2-acyl-sn-glycero-3-phosphoethanolamine <=> sn-glycero-3-phosphoethanolamine zwitterion + fatty acid anion in the intracellular. L-2-Lysophosphatidylethanolamine aldehydohydrolase (EC 3.1.1.5), encoded by MUS_3336.
- H2O + 2-acylglycerophosphocholine <=> H(+) + L-alpha-glycerophosphocholine + fatty acid anion in the intracellular. R02744 (EC 3.1.1.5), encoded by MUS_3336.
- H2O + 1-acylglycerophosphocholine <=> L-alpha-glycerophosphocholine + fatty acid anion in the intracellular. 1-Acyl-sn-glycero-3-phosphocholine acylhydrolase (EC 3.1.1.4, 3.1.1.5), encoded by MUS_3336.
- H2O + L-alpha-glycerophosphocholine <=> H(+) + sn-glycerol 3-phosphate(2-) + choline in the intracellular. sn-Glycero-3-phosphocholine glycerophosphohydrolase (EC 3.1.4.2, 3.1.4.46), encoded by MUS_0218 or MUS_1000 or MUS_2708 or MUS_3334.
- H(+) + NADH(2-) + glycerone phosphate <=> sn-glycerol 3-phosphate(2-) + NAD(+) in the intracellular. sn-Glycerol-3-phosphate:NAD+ 2-oxidoreductase (EC 1.1.1.261, 1.1.1.8, 1.1.1.94), encoded by MUS_2534.
- H(+) + NADPH + glycerone phosphate <=> NADP(+) + sn-glycerol 3-phosphate(2-) in the intracellular. sn-Glycerol-3-phosphate:NADP+ 2-oxidoreductase (EC 1.1.1.261, 1.1.1.94), encoded by MUS_2534.
- H(+) + sn-glycerol 3-phosphate(2-) + FAD <=> H(+) + FADH2 + glycerone phosphate in the intracellular. sn-Glycerol-3-phosphate:(acceptor) 2-oxidoreductase (EC 1.1.5.3, 1.1.99.5), encoded by MUS_0968.
- H(+) + diphosphate(3-) + CDP-glycerol(2-) <=> H(+) + CTP(3-) + sn-glycerol 3-phosphate(2-) in the intracellular. CTP:sn-glycerol-3-phosphate cytidylyltransferase (EC 2.7.7.39), encoded by MUS_3915.
- H(+) + a 1,2-diacylglycerol-3-phosphate + CDP <=> 1,2-diacyl-sn-glycerol + CTP(3-) in the intracellular. CTP:1,2-diacyl-sn-glycerol 3-phosphotransferase (EC 2.7.1.174), encoded by MUS_2827.
- H(+) + a 1,2-diacylglycerol-3-phosphate + ADP <=> ATP + 1,2-diacyl-sn-glycerol in the intracellular. ATP:1,2-diacylglycerol 3-phosphotransferase (EC 2.7.1.107), encoded by MUS_2827.
- 1,2-diacyl-sn-glycerol + phosphate <=> a 1,2-diacylglycerol-3-phosphate + H2O in the intracellular. 1,2-diacyl-sn-glycerol 3-phosphate phosphohydrolase (EC 3.1.3.4, 3.1.3.81), encoded by MUS_2827.
- H(+) + CMP + 3-(3-sn-phosphatidyl)-sn-glycerol 1-phosphate <=> a CDP-diacylglycerol + sn-glycerol 3-phosphate(2-) in the intracellular. CDP-diacylglycerol:sn-glycerol-3-phosphate 3-phosphatidyltransferase (EC 2.7.8.5), encoded by MUS_1847.
- H(+) + CMP + a cardiolipin <=> a CDP-diacylglycerol + sn-glycerol 3-phosphate(2-) in the intracellular. CDP-diacylglycerol:phosphatidylglycerol 3-phosphatidyltransferase (EC 2.7.8.-, 2.7.8.5), encoded by MUS_4026 or MUS_4096 or MUS_4100.
- alditol + a cardiolipin <=> 2 sn-glycerol 3-phosphate(2-) in the intracellular. R07390 (EC 2.7.8.-), encoded by MUS_4026 or MUS_4096 or MUS_4100.
- H(+) + 3-sn-phosphatidyl-L-serine <=> CO(2) + sn-glycero-3-phosphoethanolamine zwitterion in the intracellular. Phsophatidyl-L-serine carboxy-lyase (EC 4.1.1.65), encoded by MUS_0231.

Subsystem: Glycerophospholipid metabolism